Mannose Metabolism (SMP0404624)

Organism: Bacteroides finegoldii DSM 17565
Category: Metabolite Pathway / Metabolic
Propagated by homology from SMP0000842

Description:
Escherichia coli can utilize D-mannose for its sole carbon and energy source. Alpha-D-mannose is introduced into the cytoplasm through a mannose PTS permease. A phosphotransferase system (PTS) takes up mannose producing D-mannose-6-phosphate which is then converted to D-fructose-6-phosphate via an isomerase. D-fructose-6-phosphate is an intermediate of glycolysis and can enter the pathways of metabolism. The first two enzymes in the pathway catalyze isomerizations that interconvert phosphorylated aldohexoses (β-D-glucose-6-phosphate, D-mannose-6-phosphate) and phosphorylated ketohexoses (D-fructose-6-phosphate). The reaction catalyzed by mannose-6-phosphate isomerase that produces D-mannose-6-phosphate is the first committed step in the biosynthesis of the activated mannose donor GDP-α-D-mannose. D-mannose-6-phosphate is then converted to GDP-D-mannose by the interaction of phosphomannomutase and mannose-1-phosphate guanylyltransferase. GDP-D-mannose produces GDP-L-fucose beginning with the dehydration to GDP-4-dehydro-6-deoxy-D-mannose. GDP-fucose is synthesized by a two step epimerase and reductase of GDP-4-dehydro-6-deoxy-D-mannose. L-fucose then enters the colanic acid building blocks biosynthesis pathway.